A KEGG organism pathway
Organism: Klebsiella pneumoniae subsp. pneumoniae MGH 78578 (serotype K52) (Prokaryotes > Bacteria > Enterobacteria > Klebsiella)
Projected from a reference pathway through KEGG orthologs, so not all of it need apply to this organism.

## Interactions and regulation (reference wiring, genes placed by orthology)
- Sulfate/Thiosulfate is linked to the complex of cysA + cysW + cysU + cysP (relation type not given).
- Orthophosphate is linked to the complex of pstB + pstA + pstC + pstS (relation type not given).
- Nitrate/Nitrite/Cyanate is linked to the complex of nasD + nasE + nasF (relation type not given).
- L-Lysine/L-Arginine/L-Ornithine is linked to the complex of argT/KPN_00524 [argT] + hisQ + hisM + hisP (relation type not given).
- L-Glutamine is linked to the complex of glnQ + glnP/KPN_pKPN5p08192 [glnP] + glnH/KPN_pKPN5p08191 [glnH] (relation type not given).
- Orthophosphoric monoester is linked to the complex of phnC/ptxA + phnE/ptxC/KPN_00287 [phnE] + ptxB (relation type not given).
- L-Histidine is linked to the complex of hisP + hisQ + hisM + hisJ (relation type not given).
- Lipopolysaccharide is linked to the complex of KPN_02485 [wzt] + KPN_02486 [wzm] (relation type not given).
- Taurine is linked to the complex of tauB + tauC + tauA (relation type not given).
- Alkanesulfonate is linked to the complex of ssuB/KPN_02106 [ssuB] + ssuC/KPN_02107 [ssuC] + ssuA group (ssuA, KPN_02108 [ssuA], KPN_02109 [ssuA], KPN_03141 [ssuA]) (relation type not given).
- 4-Amino-5-hydroxymethyl-2-methylpyrimidine/N-Formyl-4-amino-5-aminomethyl-2-methylpyrimidine is linked to the complex of KPN_01800 [thiZ] + KPN_01801 [thiX] (relation type not given).
- L-Arginine is linked to the complex of artP + artQ + artM + artI + artJ/KPN_04560 [artJ] (relation type not given).
- L-Glutamate/L-Aspartate is linked to the complex of gltL + gltJ + gltK + gltI (relation type not given).
- Spermidine/Putrescine is linked to the complex of potA + potB + potC + potD (relation type not given).
- Thiamine is linked to the complex of yabJ + thiP + tbpA (relation type not given).
- Fe3+ is linked to the complex of KPN_01887 [afuC]/KPN_02086 [afuC] + KPN_01885 [afuB]/KPN_02087 [afuB] + KPN_01886 [afuA]/KPN_02088 [afuA] (relation type not given).
- Molybdate is linked to the complex of modF + modC + modB + modA/KPN_02127 [modA]/KPN_02281 [modA] (relation type not given).
- L-Cystine is linked to the complex of yecC + yecS + fliY (relation type not given).
- Lipoprotein is linked to the complex of ycfV + ycfU/ycfW (relation type not given).
- Putrescine is linked to the complex of potI + potG + potF + potH (relation type not given).
- 2-Aminoethylphosphonate is linked to the complex of phnV + phnT + phnS + phnU (relation type not given).
- Lipopolysaccharide is linked to the complex of yhbG + yjgQ + yjgP (relation type not given).
- Heme is linked to the complex of ccmA + ccmB + ccmC (relation type not given).
- Maltose/Maltodextrin is linked to the complex of malK/KPN_00426 [malK] + malG + malF + malE (relation type not given).
- Betaine/Choline/L-Proline is linked to the complex of proV + proW + proX (relation type not given).
- Betaine/Choline/L-Proline is linked to the complex of yehX + yehW/yehY + yehZ (relation type not given).
- Galactose oligosaccharide/Cyclomaltodextrin/Maltodextrin is linked to the complex of malK/KPN_00426 [malK] + KPN_00429 [ganQ] + KPN_00428 [ganP] + KPN_00427 [cycB] (relation type not given).
- L-Valine/L-Leucine/L-Isoleucine is linked to the complex of livF + livG + livM + livH + livJ/livK (relation type not given).
- Mannitol/D-Sorbitol is linked to malK/KPN_00426 [malK] (relation type not given).
- D-Methionine is linked to the complex of metN/KPN_01363 [metN]/KPN_01653 [metN] + metI group (metI, KPN_01364 [metI], KPN_01652 [metI], KPN_03144 [metI]) + metQ group (metQ, nlpA, KPN_01362 [metQ], KPN_01654 [metQ], KPN_02168 [metQ], KPN_03143 [metQ]) (relation type not given).
- Urea is linked to the complex of KPN_01620 [urtE] + KPN_01619 [urtD] + KPN_01618 [urtC] + KPN_01617 [urtB] + KPN_01616 [urtA] (relation type not given).
- Pectate/D-Galacturonate is linked to the complex of KPN_03258 [togA] + KPN_03257 [togN] + KPN_03256 [togM] + KPN_03259 [togB] (relation type not given).
- Oligopeptide is linked to the complex of oppF + oppD + oppC + oppB + mppA/oppA/KPN_01007 [oppA] (relation type not given).
- Dipeptide/Heme/5-Aminolevulinate is linked to the complex of dppF + dppD + dppC + dppB + dppA/KPN_01918 [dppA] (relation type not given).
- alpha,alpha-Trehalose/Maltose is linked to malK/KPN_00426 [malK] (relation type not given).
- Glutathione is linked to the complex of yliA + yliD + yliC + yliB (relation type not given).
- Nickel(2+) is linked to the complex of nikE + nikD + nikC + nikB + nikA (relation type not given).
- Phospholipid is linked to the complex of yrbF + yrbE + yrbC + yrbD + yrbB (relation type not given).
- Vitamin B12 is linked to the complex of btuD + btuC + yadT (relation type not given).
- Coelichelin/Fe-enterobactin is linked to the complex of fepB + fepD + fepC + fepG (relation type not given).
- Fe(III)hydroxamate is linked to the complex of fhuD + fhuB + fhuC (relation type not given).
- Zinc cation is linked to the complex of znuC + znuB + znuA (relation type not given).
- Fe2+/Manganese is linked to the complex of sitB + sitD + sitC + sitA (relation type not given).
- L-Arabinose is linked to the complex of araG + araH + araF (relation type not given).
- Methyl beta-D-galactoside is linked to the complex of mglA + mglC + mglB (relation type not given).
- D-Xylose is linked to the complex of xylG + xylH + xylF (relation type not given).
- AI-2/D-Ribose/D-Xylose is linked to the complex of rbsA group (rbsA, KPN_00640 [rbsA], KPN_01732 [rbsA], KPN_04489 [rbsA]) + rbsC group (rbsC, KPN_00638 [rbsC], KPN_00639 [rbsC], KPN_01733 [rbsC], KPN_04488 [rbsC]) + rbsB group (rbsB, KPN_00641 [rbsB], KPN_01730 [rbsB], KPN_04487 [rbsB]) (relation type not given).
- D-Galactofuranose is linked to the complex of ytfQ + ytfR + ytfT/yjfF (relation type not given).
- Cobalt ion is linked to the complex of cboQ + cbiM + cbiO + cbiN (relation type not given).
- Nickel is linked to the complex of cboQ + cbiM + cbiO (relation type not given).
- D-Rhamnose is linked to the complex of KPN_04209 [rhaT] + KPN_04207 [rhaQ] + KPN_04208 [rhaP] + KPN_04210 [rhaS] (relation type not given).
- Erythritol is linked to the complex of KPN_00598 [eryE] + KPN_00597 [eryF] + KPN_00600 [eryG] (relation type not given).
- AI-2 is linked to the complex of ego + ydeZ + ydeY + yneA (relation type not given).
- sn-Glycerol 3-phosphate is linked to the complex of ugpC/KPN_04679 [ugpC] + ugpE/KPN_04681 [ugpE] + ugpA/KPN_04682 [ugpA] + ugpB/KPN_04678 [ugpB] (relation type not given).
- myo-Inositol is linked to the complex of KPN_00510 [inositol transport system ATP-binding protein] + KPN_00511 [inositol transport system permease protein] + KPN_00509 [inositol transport system substrate-binding protein]/KPN_02245 [inositol transport system substrate-binding protein] (relation type not given).

## Genes
- cysP (KPN_02773): thiosulfate binding protein [K02048]
- sbp (KPN_04008): periplasmic sulfate-binding protein [K23163]
- cysU (KPN_02772): sulfate, thiosulfate transport system permease T protein [K02046]
- cysW (KPN_02771): sulfate transport system permease W protein [K02047]
- cysA (KPN_02770): ATP-binding component of sulfate permease A protein; chromate resistance [K02045; EC 7.3.2.3]
- nasF (KPN_02223): nitrate transporter component; NasF [K15576]
- nasE (KPN_02222): putative nitrate transporter component; NasE [K15577]
- nasD (KPN_02221): putative nitrate transport protein nasD [K15578; EC 7.3.2.4]
- tauA (KPN_00311): taurine transport protein (ABC superfamily, peri_bind) [K15551]
- tauC (KPN_00313): taurine transport protein (ABC superfamily, membrane) [K15552]
- tauB (KPN_00312): taurine ATP-binding component of a transport system [K10831; EC 7.6.2.7]
- ssuA (KPN_00972): putative alkanesulfonate transport protein (ABC superfamily, peri_bind) [K15553]
- KPN_02108: taurine transport protein (ABC superfamily, peri_bind) [K15553]
- KPN_02109: putatove ABC-type transport systems, periplasmic components [K15553]
- KPN_03141: putative ABC-type transport protein [K15553]
- ssuC (KPN_00970): putative ABC transporter [K15554]
- KPN_02107: ABC-type transport system, permease component [K15554]
- ssuB (KPN_00969): putative ABC transporter [K15555; EC 7.6.2.14]
- KPN_02106: putative ABC-type transport system, ATPase component [K15555; EC 7.6.2.14]
- KPN_01801: Binding-protein-dependent transport systems inner membrane component [K15599]
- KPN_01800: putative ABC transporter [K15600]
- modA (KPN_00777): molybdate transport protein (ABC superfamily, peri_bind) [K02020]
- KPN_02127: molybdate transport protein (ABC superfamily, peri_bind) [K02020]
- KPN_02281: molybdate transport protein (ABC superfamily, peri_bind) [K02020]
- modB (KPN_00778): molybdate transport permease protein [K02018]
- modC (KPN_00779): ATP-binding component of molybdate transport [K02017; EC 7.3.2.5]
- modF (KPN_00774): ATP-binding component of molybdate transport system [K05776]
- KPN_01886: putative ABC transporter substrate binding protein [K02012]
- KPN_02088: putative ABC transporter periplasmic binding protein [K02012]
- KPN_01885: putative transport protein (ABC superfamily, membrane) [K02011]
- KPN_02087: putative inner membrane permease of ABC transporter [K02011]
- KPN_01887: putative ABC transporter substrate binding protein [K02010; EC 7.2.2.7]
- KPN_02086: putative ABC transporter [K02010; EC 7.2.2.7]
- tbpA (KPN_00067): thiamin-binding periplasmic protein [K02064]
- thiP (KPN_00066): thiamin ABC transporter membrane component [K02063]
- yabJ (KPN_00065): putative ATP-binding component of a transport system [K02062; EC 7.6.2.15]
- potD (KPN_01129): spermidine/putrescine ABC transporter periplasmic substrate-binding component [K11069]
- potC (KPN_01130): spermidine/putrescine ABC transporter membrane component [K11070]
- potB (KPN_01131): spermidine/putrescine ABC transporter membrane component [K11071]
- potA (KPN_01132): putrescine/spermidine ABC transporter ATPase [K11072; EC 7.6.2.11]
- potF (KPN_00885): periplasmic putrescine-binding protein; permease protein [K11073]
- potI (KPN_00888): putrescine transport protein (ABC superfamily, membrane) [K11074]
- potH (KPN_00887): putrescine transport protein (ABC superfamily, membrane) [K11075]
- potG (KPN_00886): ATP-binding component of putrescine transport system [K11076; EC 7.6.2.16]
- phnS (KPN_04061): 2-aminoethylphosphonate transporter, periplasmic-binding component [K11081]
- phnV (KPN_04058): 2-aminoethylphosphonate transporter, membrane component [K11082]
- phnU (KPN_04059): 2-aminoethylphosphonate transporter, membrane component [K11083]
- phnT (KPN_04060): 2-aminoethylphosphonate transporter,ATPase component [K11084]
- proX (KPN_03010): glycine/betaine/proline transport protein (ABC superfamily, peri_bind) [K02002]
- proW (KPN_03009): glycine/betaine/proline transport protein (ABC superfamily, membrane) [K02001]
- proV (KPN_03008): ATP-binding component of transport system for glycine, betaine and proline [K02000; EC 7.6.2.9]
- yehZ (KPN_02567): putative glycine/betaine/choline transport protein, osmoprotection (ABC superfamily, peri_bind) [K05845]
- yehW (KPN_02564): putative glycine/betaine/choline transport protein, osmoprotection (ABC superfamily, membrane) [K05846]
- yehY (KPN_02566): putative glycine/betaine/choline transport protein, osmoprotection (ABC superfamily, membrane) [K05846]
- yehX (KPN_02565): putative ATP-binding component of a transport system [K05847; EC 7.6.2.9]
- malE (KPN_04423): periplasmic maltose-binding protein [K10108]
- malF (KPN_04422): maltose transport protein (ABC superfamily, membrane) [K10109]
- malG (KPN_04421): maltose transport protein (ABC superfamily, membrane) [K10110]
- KPN_00426: ABC transporter [K10111; EC 7.5.2.-]
- malK (KPN_04424): ATP-binding component of transport system for maltose [K10111; EC 7.5.2.-]
- KPN_00427: periplasmic maltose-binding protein [K15770]
- KPN_00428: maltose transport protein (ABC superfamily, membrane) [K15771]
- KPN_00429: putative binding-protein-dependent transport systems inner membrane component [K15772]
- KPN_03259: putative ABC transporter periplasmic binding protein [K10192]
- KPN_03256: putative inner membrane permease of oligogalacturonide ABC transporter [K10193]
- KPN_03257: putative binding-protein-dependent transport systems inner membrane component [K10194]
- KPN_03258: putative ATP-binding component of a transport system [K10195]
- yrbC (KPN_03602): putative transport protein (ABC superfamily, atp_bind and membrane) [K07323]
- yrbD (KPN_03603): putative transport protein (ABC superfamily, peri_bind) [K02067]
- yrbE (KPN_03604): putative transport protein (ABC superfamily, membrane) [K02066]
- yrbB (KPN_03601): hypothetical protein [K07122]
- yrbF (KPN_03605): putative ATP-binding component of a transport system [K02065]
- KPN_00641: putative D-ribose transport protein (ABC superfamily, peri_bind) [K10439]
- KPN_01730: putative ABC transporter, nucleotide binding/ATPase protein [K10439]
- rbsB (KPN_04156): D-ribose periplasmic binding protein [K10439]
- KPN_04487: D-ribose periplasmic binding protein [K10439]
- KPN_00638: putative bacterial inner-membrane translocator [K10440]
- KPN_00639: putative sugar transport protein (ABC superfamily, membrane) [K10440]
- KPN_01733: putative ribose/xylose/arabinose/galactoside ABC-type transport systems, permease components [K10440]
- rbsC (KPN_04155): ribose high-affinity ABC transporter permease component [K10440]
- KPN_04488: putative carbohydrate ABC transport system permease [K10440]
- KPN_00640: putative ABC-type sugar transport system, ATPase component [K10441; EC 7.5.2.7]
- KPN_01732: putative ABC transporter [K10441; EC 7.5.2.7]
- rbsA (KPN_04154): ATP-binding component of D-ribose high-affinity transport system [K10441; EC 7.5.2.7]
- KPN_04489: putative ABC transporter [K10441; EC 7.5.2.7]
- rbsD (KPN_04153): D-ribose high-affinity transport system; membrane-associated protein [K06726; EC 5.4.99.62]
- araF (KPN_02396): L-arabinose-binding periplasmic protein [K10537]
- araH (KPN_02394): high-affinity L-arabinose transport protein (ABC superfamily, membrane) [K10538]
- araG (KPN_02395): ATP-binding component of high-affinity L-arabinose transport system [K10539; EC 7.5.2.12]
- ytfQ (KPN_04622): putative D-ribose transport protein (ABC superfamily, peri_bind) [K23508]
- ytfT (KPN_04624): putative sugar transport protein (ABC superfamily, membrane) [K23509]
- yjfF (KPN_04625): putative sugar transport protein (ABC superfamily, membrane) [K23509]
- ytfR (KPN_04623): putative sugar transport protein (ABC superfamily, atp_bind) [K10820; EC 7.5.2.9]
- mglB (KPN_02588): galactose transport protein (ABC superfamily, peri_bind) [K10540]
- mglC (KPN_02586): beta-methylgalactoside transporter inner membrane component [K10541]
- mglA (KPN_02587): ATP-binding component of methyl-galactoside transport and galactose taxis [K10542; EC 7.5.2.11]
- xylF (KPN_03930): D-xylose transport protein (ABC superfamily, peri_bind) [K10543]
- xylH (KPN_03932): D-xylose transport permease (ABC superfamily, membrane) [K10544]
- xylG (KPN_03931): D-xylose transport protein (ABC superfamily, atp_bind) [K10545; EC 7.5.2.10]
- KPN_04210: putative LACI-type transcriptional regulator [K10559]
- KPN_04208: putative bacterial inner-membrane translocator [K10560]
- KPN_04207: putative ABC transport system permease protein [K10561]
- KPN_04209: putative ABC transporter [K10562; EC 7.5.2.-]
- KPN_00600: D-ribose periplasmic binding protein [K17202]
- KPN_00597: putative bacterial inner-membrane translocator [K17203]
- KPN_00598: putative ABC transporter [K17204]
- KPN_00509: putative periplasmic binding protein [K17213]
- KPN_02245: hypothetical protein [K17213]
- KPN_00511: putatiive bacterial inner-membrane translocator [K17214]
- KPN_00510: putative ABC transporter [K17215]
- ugpB (KPN_03813): sn-glycerol 3-phosphate transport protein (ABC superfamily, peri_bind) [K05813]
- KPN_04678: putative SN-glycerol-3-phosphate-binding periplasmic protein [K05813]
- ugpA (KPN_03812): sn-glycerol 3-phosphate transport protein (ABC superfamily, membrane) [K05814]
- KPN_04682: putative SN-glycerol-3-phosphate transport system permease [K05814]
- ugpE (KPN_03811): sn-glycerol 3-phosphate transport protein (ABC superfamily, membrane) [K05815]
- KPN_04681: putative SN-glycerol-3-phosphate transport system permease [K05815]
- ugpC (KPN_03810): ATP-binding component of sn-glycerol 3-phosphate transport system [K05816; EC 7.6.2.10]
- KPN_04679: putative ABC transporter [K05816; EC 7.6.2.10]
- pstS (KPN_04133): high-affinity phosphate transport protein (ABC superfamily, peri_bind) [K02040]
- pstC (KPN_04132): high-affinity phosphate transport protein (ABC superfamily, membrane) [K02037]
- pstA (KPN_04131): high-affinity phosphate transport protein (ABC superfamily, membrane) [K02038]
- pstB (KPN_04130): ATP-binding component of high-affinity phosphate-specific transport system [K02036; EC 7.3.2.1]
- ptxB (KPN_pKPN3p05890): ABC-type phosphate/phosphonate transport system, periplasmic component [K02044]
- phnE (KPN_00286): membrane channel protein component of Pn transporter [K02042]
- KPN_00287: hypothetical protein [K02042]
- ptxC (KPN_pKPN3p05891): Phosphite transport system permease protein ptxC [K02042]
- phnC (KPN_00288): ATP-binding component of phosphonate transport [K02041; EC 7.3.2.2]
- ptxA (KPN_pKPN3p05889): ATP-binding protein of phosphonate ABC transporter [K02041; EC 7.3.2.2]
- KPN_00524: putative bacterial extracellular solute-binding protein, family 3 [K10013]
- argT (KPN_02700): lysine-, arginine-, ornithine-binding periplasmic protein [K10013]
- hisM (KPN_02697): histidine and lysine/arginine/ornithine transport protein (ABC superfamily, membrane) [K10015]
- hisQ (KPN_02698): histidine and lysine/arginine/ornithine transport system (ABC superfamily, membrane) [K10016]
- hisP (KPN_02696): ATP-binding component of histidine transport [K10017; EC 7.4.2.1]
- hisJ (KPN_02699): histidine transport protein (ABC superfamily, peri_bind) [K10014]
- glnH (KPN_00840): glutamine ABC transporter periplasmic-binding protein [K10036]
- KPN_pKPN5p08191: hypothetical protein [K10036]
- glnP (KPN_00839): glutamine ABC transporter permease component [K10037]
- KPN_pKPN5p08192: hypothetical protein [K10037]
- glnQ (KPN_00838): glutamine ABC transporter ATP-binding component [K10038; EC 7.4.2.1]
- artJ (KPN_00893): arginine 3rd transport system periplasmic binding protein [K09996]
- KPN_04560: putative arginine-binding periplasmic protein [K09996]
- artI (KPN_00896): arginine 3rd transport system periplasmic binding protein [K09997]
- artM (KPN_00894): arginine 3rd transport system permease protein [K09998]
- artQ (KPN_00895): arginine 3rd transport system permease protein [K09999]
- artP (KPN_00897): ATP-binding component of 3rd arginine transport system [K10000; EC 7.4.2.1]
- gltI (KPN_00681): glutamate/aspartate periplasmic binding protein [K10001]
- gltK (KPN_00679): glutamate/aspartate transport protein (ABC superfamily, membrane) [K10002]
- gltJ (KPN_00680): glutamate/aspartate transport protein (ABC superfamily, membrane) [K10003]
- gltL (KPN_00678): ATP-binding protein of glutamate/aspartate transport system [K10004; EC 7.4.2.1]
- fliY (KPN_02418): cysteine transport protein (ABC superfamily, peri_bind) [K02424]
- yecS (KPN_02416): putative amino acid transport protein (ABC superfamily, membrane) [K10009]
- yecC (KPN_02415): putative ATP-binding component of a transport system [K10010; EC 7.4.2.1]
- livJ (KPN_00305): high-affinity branched-chain amino acid transport protein (ABC superfamily, peri_bind) [K01999]
- livJ (KPN_02291): high-affinity branched-chain amino acid transport protein (ABC superfamily, peri_bind) [K01999]
- livK (KPN_03820): high-affinity branched-chain amino acid transport protein (ABC superfamily, peri_bind) [K01999]
- livJ (KPN_03822): high-affinity branched-chain amino acid transport protein (ABC superfamily, peri_bind) [K01999]
- livH (KPN_00304): high-affinity branched-chain amino acid transport protein (ABC superfamily, membrane) [K01997]
- livH (KPN_02290): high-affinity branched-chain amino acid transport protein (ABC superfamily, membrane) [K01997]
- livH (KPN_03819): high-affinity branched-chain amino acid transport protein (ABC superfamily, membrane) [K01997]
- livM (KPN_00303): high-affinity branched-chain amino acid transport [K01998]
- livM (KPN_02289): high-affinity branched-chain amino acid transport [K01998]
- livM (KPN_03818): high-affinity branched-chain amino acid transport [K01998]
- livG (KPN_00302): ATP-binding component of high-affinity branched-chain amino acid transport system [K01995]
- livG (KPN_02288): ATP-binding component of high-affinity branched-chain amino acid transport system [K01995]
- livG (KPN_03817): ATP-binding component of high-affinity branched-chain amino acid transport system [K01995]
- livF (KPN_00301): ATP-binding component of leucine transport [K01996]
- livF (KPN_02287): ATP-binding component of leucine transport [K01996]
- livF (KPN_03816): ATP-binding component of leucine transport [K01996]
- metQ (KPN_00211): D-methionine transport protein (ABC superfamily, peri_bind) [K02073]
- KPN_01362: putative lipoprotein [K02073]
- KPN_01654: putative ABC-type metal ion transport system, periplasmic component/surface antigen [K02073]
- KPN_02168: putative outer membrane lipoprotein [K02073]
- KPN_03143: putative ABC-type metal ion transport system, periplasmic component/surface antigen [K02073]
- nlpA (KPN_04030): putative lipoprotein [K02073]
- metI (KPN_00212): D- and L-methionine transport protein (ABC superfamily, membrane) [K02072]
- KPN_01364: putative binding-protein-dependent transport systems inner membrane component [K02072]
- KPN_01652: putative binding-protein-dependent transport systems inner membrane componen [K02072]
- KPN_03144: putative ABC-type metal ion transport system, permease component [K02072]
- metN (KPN_00213): D- and L-methionine transport protein (ABC superfamily, atp_bind) [K02071]
- KPN_01363: putative ABC transporter [K02071]
- KPN_01653: D- and L-methionine transport protein (ABC superfamily, atp_bind) [K02071]
- KPN_01616: high-affinity branched-chain amino acid transport protein (ABC superfamily, peri_bind) [K11959]
- KPN_01617: high-affinity branched-chain amino acid transport protein (ABC superfamily, membrane) [K11960]
- KPN_01618: high-affinity branched-chain amino acid transport [K11961]
- KPN_01619: ATP-binding component of high-affinity branched-chain amino acid transport system [K11962]
- KPN_01620: ATP-binding component of leucine transport [K11963]
- KPN_01007: putative bacterial extracellular solute-binding protein [K15580]
- mppA (KPN_01310): periplasmic murein tripeptide (L-Ala-gamma-D-Glut-m-DAP) permease [K15580]
- oppA (KPN_02197): oligopeptide transport protein (ABC superfamily, peri_bind) [K15580]
- oppB (KPN_02196): oligopeptide permease ABC transporter membrane component [K15581]
- oppC (KPN_02195): oligopeptide transport permease protein [K15582]
- oppD (KPN_02194): oligopeptide transporter ATP-binding component [K15583]
- oppF (KPN_02193): ATP-binding protein of oligopeptide ABC transport system [K10823]
- KPN_01918: dipeptide transport protein [K12368]
- dppA (KPN_03899): dipeptide transport protein [K12368]
- dppB (KPN_03898): dipeptide transport protein 1 (ABC superfamily, membrane) [K12369]
- dppC (KPN_03897): dipeptide transport protein 2 (ABC superfamily, membrane) [K12370]
- dppD (KPN_03896): dipeptide transport protein (ABC superfamily, atp_bind) [K12371]
- dppF (KPN_03895): dipeptide transport protein (ABC superfamily, atp_bind) [K12372]
- sapA (KPN_01291): peptide transport periplasmic protein [K19226]
- sapB (KPN_01290): peptide transport permease protein [K19227]
- sapC (KPN_01289): peptide transport permease protein [K19228]
- sapD (KPN_01288): peptide transport protein (ABC superfamily, atp_bind) [K19229]
- sapF (KPN_01287): peptide transport protein (ABC superfamily, atp_bind) [K19230]
- nikA (KPN_03850): nickel transport protein (ABC superfamily, peri_bind) [K15584]
- nikB (KPN_03851): nickel transport protein (ABC superfamily, membrane) [K15585]
- nikC (KPN_03852): nickel transport proein (ABC superfamily, membrane) [K15586]
- nikD (KPN_03853): ATP-binding protein of nickel transport system [K15587; EC 7.2.2.11]
- nikE (KPN_03854): ATP-binding protein of nickel transport system [K10824; EC 7.2.2.11]
- yliB (KPN_00863): putative dipeptide transport protein (ABC superfamily, peri_bind) [K13889]
- yliC (KPN_00864): putative dipeptide transport protein (ABC superfamily, membrane) [K13890]
- yliD (KPN_00865): putative dipeptide transport protein (ABC superfamily, membrane) [K13891]
- yliA (KPN_00862): putative ATP-binding component of a transport system [K13892]
- yejA (KPN_02610): putative oligopeptide transport protein (ABC superfamily, peri_bind) [K13893]
- yejB (KPN_02611): putative oligopeptide transport protein (ABC superfamily, membrane) [K13894]
- yejE (KPN_02612): putative oligopeptide transport protein (ABC superfamily, membrane) [K13895]
- yejF (KPN_02613): putative ATP-binding component of a transport system [K13896]
- fepB (KPN_00610): ferric enterobactin (enterochelin) binding protein; periplasmic component [K23185]
- fepD (KPN_00608): ferric enterobactin (enterochelin) transport [K23186]
- fepG (KPN_00607): ferric enterobactin transport protein [K23187]
- fepC (KPN_00606): ATP-binding component of ferric enterobactin transport [K23188; EC 7.2.2.17, 7.2.2.-]
- fhuD (KPN_00167): hydroxamate-dependent iron transport protein (ABC superfamily, peri_bind) [K23227]
- fhuB (KPN_00168): hydroxamate-dependent iron transport protein (ABC superfamily, membrane) [K23228]
- fhuC (KPN_00166): ATP-binding component of hydroxymate-dependent iron transport [K10829; EC 7.2.2.16]
- yadT (KPN_00173): vitamin B12-transporter protein BtuF [K06858]
- btuC (KPN_02169): vtamin B12-transporter permease [K06073]
- btuD (KPN_02166): vitamin B12-transporter ATPase [K06074; EC 7.6.2.8]
- znuA (KPN_02372): High-affinity zinc uptake system periplasmic protein [K09815]
- znuB (KPN_02374): High-affinity zinc uptake system membrane protein [K09816]
- znuC (KPN_02373): High-affinity zinc uptake system ATP-binding protein [K09817; EC 7.2.2.20]
- sitA (KPN_03078): iron transporter: fur regulated [K11604]
- sitC (KPN_03080): iron transporter: fur regulated [K11605]
- sitD (KPN_03081): iron transporter: fur regulated [K11606]
- sitB (KPN_03079): iron transporter: fur regulated [K11607]
- cbiN (KPN_03187): hypothetical protein [K02009]
- cbiM (KPN_03188): hypothetical protein [K02007]
- cboQ (KPN_03186): hypothetical protein [K02008]
- cbiO (KPN_03185): hypothetical protein [K02006]
- yneA (KPN_03504): putative LACI-type transcriptional regulator [K10555]
- ydeY (KPN_03506): putative ABC transport system permease protein [K10556]
- ydeZ (KPN_03505): putative ABC transport system permease protein [K10557]
- ego (KPN_03507): putative ATP-binding component of a transport system [K10558]
- KPN_02486: O-antigen export - TMD component [K09690]
- KPN_02485: O-antigen export - NBD component [K09691; EC 7.5.2.14]
- ycfU (KPN_01113): transport protein of outer membrane lipoproteins (ABC superfamily, membrane) [K09808]
- ycfW (KPN_01115): putative kinase [K09808]
- ycfV (KPN_01114): putative ATP-binding component of a transport system [K09810; EC 7.6.2.-]
- ccmD (KPN_02078): heme exporter protein C [K02196]
- ccmC (KPN_02079): heme export protein (ABC superfamily, membrane) [K02195]
- ccmB (KPN_02080): heme export protein (ABC superfamily, membrane) [K02194]
- ccmA (KPN_02081): ATP binding protein of heme exporter A [K02193; EC 7.6.2.5]
- yjgP (KPN_04666): putative transmembrane protein, transport [K07091]
- yjgQ (KPN_04667): putative transmembrane protein, transport [K11720]
- yhbG (KPN_03611): putative ATP-binding component of a transport system [K06861; EC 7.5.2.5]
- ftsX (KPN_03828): cell division membrane protein [K09811]
- ftsE (KPN_03829): ATP-binding component of a membrane-associated complex involved in cell division [K09812]
- msbA (KPN_00941): ATP-binding transport protein; multicopy suppressor of htrB [K11085; EC 7.5.2.6]
- mdlA (KPN_00411): ATP-binding component of a transport system [K18889]
- mdlB (KPN_00412): putative ATP-binding component of a transport system [K18890]
- KPN_04536: putative secretion ATPase [K13409]
- KPN_00996: putative ABC transporter, transmembrane region [K12541]
- cydC (KPN_00918): ATP-binding component of cytochrome-related transport [K16012]
- cydD (KPN_00919): ATP-binding component of cytochrome-related transport, Zn sensitive [K16013]
- macB (KPN_00912): macrolide transport protein [K05685; EC 7.6.2.-]
- yojI (KPN_02632): putative ATP-binding component of a transport system [K06159]

This pathway is ABC transporters - Klebsiella pneumoniae subsp. pneumoniae MGH 78578 (serotype K52).
KEGG pathway kpn02010
Class: Environmental Information Processing > Membrane transport
